# Cardiolipin Biosynthesis CL(10:0/12:0/i-12:0/i-13:0) (SMP0176775)

Organism: Homo sapiens
Category: Metabolic

## Description
Cardiolipin (CL) is an important component of the inner mitochondrial membrane where it constitutes about 20% of the total lipid composition. It is essential for the optimal function of numerous enzymes that are involved in mitochondrial energy metabolism (Wikipedia). Cardiolipin biosynthesis occurs mainly in the mitochondria, but there also exists an alternative synthesis route for CDP-diacylglycerol that takes place in the endoplasmic reticulum. This second route may supplement this pathway. All membrane-localized enzymes are coloured dark green in the image. First, dihydroxyacetone phosphate (or glycerone phosphate) from glycolysis is used by the cytosolic enzyme glycerol-3-phosphate dehydrogenase [NAD(+)] to synthesize sn-glycerol 3-phosphate. Second, the mitochondrial outer membrane enzyme glycerol-3-phosphate acyltransferase esterifies an acyl-group to the sn-1 position of sn-glycerol 3-phosphate to form 1-acyl-sn-glycerol 3-phosphate (lysophosphatidic acid or LPA). Third, the enzyme 1-acyl-sn-glycerol-3-phosphate acyltransferase converts LPA into phosphatidic acid (PA or 1,2-diacyl-sn-glycerol 3-phosphate) by esterifying an acyl-group to the sn-2 position of the glycerol backbone. PA is then transferred to the inner mitochondrial membrane to continue cardiolipin synthesis. Fourth, magnesium-dependent phosphatidate cytidylyltransferase catalyzes the conversion of PA into CDP-diacylglycerol. Fifth, CDP-diacylglycerol--glycerol-3-phosphate 3-phosphatidyltransferase synthesizes phosphatidylglycerophosphate (PGP). Sixth, phosphatidylglycerophosphatase and protein-tyrosine phosphatase dephosphorylates PGP to form phosphatidylglycerol (PG). Last, cardiolipin synthase catalyzes the synthesis of cardiolipin by transferring a phosphatidyl group from a second CDP-diacylglycerol to PG. It requires a divalent metal cation cofactor.

## Reactions among these elements
1. Dihydroxyacetone phosphate + NADH => Glycerol 3-phosphate + NAD; catalyst: Glycerol-3-phosphate dehydrogenase [NAD(+)], cytoplasmic (GPD1)
2. Decanoyl-CoA + Glycerol 3-phosphate => Coenzyme A + LysoPA(10:0/0:0); catalyst: Glycerol-3-phosphate acyltransferase (GPAM), glycerol-3-phosphate acyltransferase
3. LysoPA(10:0/0:0) + Lauroyl-CoA => Coenzyme A + PA(10:0/12:0); catalyst: 1-Acyl-sn-glycerol-3-phosphate acyltransferase epsilon

## Proteins
Glycerol-3-phosphate dehydrogenase [NAD(+)], cytoplasmic (GPD1, P21695); 1-Acyl-sn-glycerol-3-phosphate acyltransferase epsilon (AGPAT5, Q9NUQ2); Phosphatidate cytidylyltransferase 2 (CDS2, O95674); CDP-diacylglycerol--glycerol-3-phosphate 3-phosphatidyltransferase, mitochondrial (PGS1, Q32NB8); Phosphatidylglycerophosphatase and protein-tyrosine phosphatase 1 (PTPMT1, Q8WUK0); Cardiolipin synthase (CRLS1, Q9UJA2); Glycerol-3-phosphate acyltransferase

## Genes in the diagram
GPAM

## Metabolites
CDP-DG(10:0/12:0); CDP-DG(i-12:0/i-13:0); Coenzyme A; Cytidine monophosphate; Cytidine triphosphate; Decanoyl-CoA; Dihydroxyacetone phosphate; Glycerol 3-phosphate; Hydrogen Ion; Lauroyl-CoA; LysoPA(10:0/0:0); NAD; NADH; PA(10:0/12:0); PG(16:0/16:0); PGP(10:0/12:0); Phosphate; Pyrophosphate; Water

## References
PMID 16678169, PMID 21173190, PMID 22409430, PMID 18238778, PMID 16460752, PMID 24549054, PMID 7772607, PMID 14702039, PMID 17974005